One subsystem of EMBL GEMs Fulvimarina pelagi HTCC2506, a genome-scale metabolic model of Fulvimarina pelagi HTCC2506: 13 reactions and 21 genes.
The model file names no subsystems; reactions are grouped by the subsystem or pathway that their identifiers have in BiGG, VMH, KEGG or MetaCyc, so a group may be only a fragment of its pathway.

1. Alanyl aminopeptidase (cys-gly), EC 3.4.13.18
   Cys-Gly + H2O → L-Cysteine + Glycine  (cytosol)
   Genes: WP_007065831.1 or WP_007066657.1 or WP_007066996.1

2. Cysteine synthase  Thiosulfate, EC 2.5.1.47, 2.5.1.49, 4.2.99.8
   O-Acetyl-L-serine + Reduced thioredoxin + Thiosulfate ⇌ Acetate + L-Cysteine + H+ + Sulfite + Oxidized thioredoxin  (cytosol)
   Genes: WP_040489187.1

3. Cysteine Desulfhydrase, EC 4.4.1.8
   L-Cysteine + H2O → Hydrogen sulfide + Ammonium + Pyruvate  (cytosol)
   Genes: WP_040488792.1 or WP_040489160.1

4. Cysteine synthase, EC 2.5.1.65
   O-Acetyl-L-serine + Hydrogen sulfide → Acetate + L-Cysteine + H+  (cytosol)
   Genes: WP_007065450.1 or WP_007065877.1 or WP_007066898.1 or WP_040489187.1

5. Cysteine synthase, EC 2.5.1.47, 2.5.1.65
   O-Acetyl-L-serine + Hydrogen sulfide → Acetate + L-Cysteine  (cytosol)
   Genes: WP_040489187.1

6. Sulfite reductase  NADPH2, EC 1.8.1.2
   5 H+ + 3 NADPH + Sulfite → 3 H2O + Hydrogen sulfide + 3 NADP+  (cytosol)

7. Sulfate adenyltransferase, EC 2.7.7.4
   ATP + GTP + H2O + Sulfate → Adenosine 5'-phosphosulfate + GDP + Phosphate + Diphosphate  (cytosol)
   Genes: WP_007066343.1 or (WP_007065408.1 and WP_007065409.1)

8. Adenylyl-sulfate kinase, EC 2.7.1.25
   Adenosine 5'-phosphosulfate + ATP → ADP + H+ + 3'-Phosphoadenylyl sulfate  (cytosol)

9. Phosphoadenylyl-sulfate reductase (thioredoxin), EC 1.8.4.8
   3'-Phosphoadenylyl sulfate + Reduced thioredoxin → 2 H+ + Adenosine 3',5'-bisphosphate + Sulfite + Oxidized thioredoxin  (cytosol)
   Genes: WP_007066939.1 or WP_007068250.1

10. 3',5'-bisphosphate nucleotidase, EC 3.1.3.7
   H2O + Adenosine 3',5'-bisphosphate → AMP + Phosphate  (cytosol)
   Genes: WP_007066138.1 or WP_007068393.1

11. Phosphoadenylyl-sulfate reductase (glutaredoxin), EC 1.8.4.8
   Glutaredoxin (reduced) + 3'-Phosphoadenylyl sulfate → Glutaredoxin (oxidized) + 2 H+ + Adenosine 3',5'-bisphosphate + Sulfite  (cytosol)
   Genes: WP_007066173.1 or WP_007066198.1

12. Serine O-acetyltransferase, EC 2.3.1.30
   Acetyl-CoA + L-Serine ⇌ O-Acetyl-L-serine + CoA  (cytosol)
   Genes: WP_007066525.1 or WP_007066796.1

13. O-acetyl-L-serine sulfhydrylase, EC 2.5.1.47
   O-Acetyl-L-serine + Thiosulfate → Acetate + S-Sulfo-L-cysteine  (cytosol)
   Genes: WP_007068737.1 or WP_040489187.1

Genes: WP_040489187.1, WP_007065831.1, WP_007066657.1, WP_007066996.1, WP_007066138.1, WP_007068393.1, WP_040488792.1, WP_040489160.1, WP_007065450.1, WP_007065877.1, WP_007066898.1, WP_007066939.1, WP_007068250.1, WP_007066173.1, WP_007066198.1, WP_007066343.1, WP_007065408.1, WP_007065409.1, WP_007066525.1, WP_007066796.1, WP_007068737.1

Subsystem: Cysteine Metabolism